One subsystem of C_difficile_630 (cumbof/muODE), a genome-scale metabolic model of an organism or community that the file does not name: 33 reactions and 7 genes.

reaction | equation | compartment | EC | gene rule | PMID
Succinyl-CoA:acetyl-CoA C-acyltransferase | CoA + 3-Oxoadipyl-CoA -> Acetyl-CoA + Succinyl-CoA | cytosol | 2.3.1.16, 2.3.1.9 | NC_009089_1_1085 or NC_009089_1_2769 | -
Acetyl-CoA:acetyl-CoA C-acetyltransferase | 2 Acetyl-CoA <-> CoA + Acetoacetyl-CoA | cytosol | 2.3.1.16, 2.3.1.9 | NC_009089_1_1085 or NC_009089_1_2769 | -
(R)-3-Hydroxybutanoyl-CoA:NADP+ oxidoreductase | H+ + NADPH + Acetoacetyl-CoA -> NADP + (R)-3-Hydroxybutanoyl-CoA | cytosol | 1.1.1.36 | NC_009089_1_1214 or NC_009089_1_2671 | -
(3R)-3-Hydroxybutanoyl-CoA hydro-lyase | (R)-3-Hydroxybutanoyl-CoA <-> H2O + Crotonyl-CoA | cytosol | 4.2.1.150 | NC_009089_1_1083 or NC_009089_1_816 | -
(S)-3-Hydroxybutanoyl-CoA hydro-lyase | (S)-3-Hydroxybutyryl-CoA <-> H2O + Crotonyl-CoA | cytosol | 4.2.1.150 | NC_009089_1_1083 or NC_009089_1_816 | -
rxn03874 | H2O + H+ + Crotonyl-CoA <-> 3-Hydroxybutanoyl-CoA | cytosol | 4.2.1.150 | NC_009089_1_1083 or NC_009089_1_816 | -
3-Hydroxybutyryl-CoA-hydratase | H2O + H+ + Crotonyl-CoA <-> 3-Hydroxybutyryl-CoA | cytosol | 4.2.1.55 | NC_009089_1_1083 or NC_009089_1_816 | -
(S)-3-Hydroxybutanoyl-CoA:NADP+ oxidoreductase | 2 H+ + NADPH + Acetoacetyl-CoA -> NADP + 3-Hydroxybutanoyl-CoA | cytosol | 1.1.1.157 | NC_009089_1_1084 or NC_009089_1_1214 or NC_009089_1_2671 | -
3_Hydroxybutyryl_CoA_reductase | NAD + M_3_Hydroxybutyryl_CoA <-> 2 H+ + NADH + Acetoacetyl-CoA | cytosol | 1.1.1.36 | NC_009089_1_1214 or NC_009089_1_2671 | -
acetyl-CoA:propanoyl-CoA 2-C-acetyltransferase | Acetyl-CoA + Propionyl-CoA <-> CoA + 2-Methylacetoacetyl-CoA | cytosol | 2.3.1.16, 2.3.1.9 | NC_009089_1_1085 or NC_009089_1_2769 | -
butanoyl-CoA:acetyl-CoA C-butanoyltransferase | Acetyl-CoA + Butyryl-CoA <-> CoA + 3-Oxohexanoyl-CoA | cytosol | 2.3.1.16, 2.3.1.9 | NC_009089_1_1085 or NC_009089_1_2769 | -
(3R)-3-Hydroxyacyl-CoA:NADP+ oxidoreductase | H+ + NADPH + 3-Oxohexanoyl-CoA <-> NADP + (R)-Hydroxyhexanoyl-CoA | cytosol | 1.1.1.36 | NC_009089_1_1214 or NC_009089_1_2671 | -
Octanoyl-CoA:acetyl-CoA C-acyltransferase | Acetyl-CoA + Octanoyl-CoA <-> CoA + 3-Oxodecanoyl-CoA | cytosol | 2.3.1.16, 2.3.1.9 | NC_009089_1_1085 or NC_009089_1_2769 | -
(3R)-3-Hydroxyacyl-CoA:NADP+ oxidoreductase | H+ + NADPH + 3-Oxodecanoyl-CoA <-> NADP + (R)-Hydroxydecanoyl-CoA | cytosol | 1.1.1.36 | NC_009089_1_1214 or NC_009089_1_2671 | -
myristoyl-CoA:acetylCoA C-myristoyltransferase | Acetyl-CoA + Myristoyl-CoA <-> CoA + 3-Oxopalmitoyl-CoA | cytosol | 2.3.1.16, 2.3.1.9 | NC_009089_1_1085 or NC_009089_1_2769 | -
Decanoyl-CoA:acetyl-CoA C-acyltransferase | Acetyl-CoA + Decanoyl-CoA <-> CoA + 3-Oxododecanoyl-CoA | cytosol | 2.3.1.16, 2.3.1.9 | NC_009089_1_1085 or NC_009089_1_2769 | -
(R)-Hydroxyacyl-CoA:NADP oxidoreductase | H+ + NADPH + 3-Oxododecanoyl-CoA <-> NADP + (R)-3-Hydroxydodecanoyl-CoA | cytosol | 1.1.1.36 | NC_009089_1_1214 or NC_009089_1_2671 | -
Hexanoyl-CoA:acetyl-CoA C-acyltransferase | Acetyl-CoA + Hexanoyl-CoA <-> CoA + 3-Oxooctanoyl-CoA | cytosol | 2.3.1.16, 2.3.1.9 | NC_009089_1_1085 or NC_009089_1_2769 | -
(3R)-3-Hydroxyacyl-CoA:NADP+ oxidoreductase | H+ + NADPH + 3-Oxooctanoyl-CoA <-> NADP + (R)-Hydroxyoctanoyl-CoA | cytosol | 1.1.1.36 | NC_009089_1_1214 or NC_009089_1_2671 | -
rxn03796 | CoA + Benzoyl acetyl-CoA <-> H+ + Acetyl-CoA + Benzoyl-CoA | cytosol | 2.3.1.16, 2.3.1.9 | NC_009089_1_1085 or NC_009089_1_2769 | -
Acyl-CoA:acetyl-CoA C-acyltransferase | Acetyl-CoA + Acyl-CoA <-> CoA + 3-Oxoacyl-CoA | cytosol | 2.3.1.16, 2.3.1.9 | NC_009089_1_1085 or NC_009089_1_2769 | -
(3R)-3-Hydroxyacyl-CoA:NADP+ oxidoreductase | NADP + (R)-3-Hydroxyacyl-CoA <-> H+ + NADPH + 3-Oxoacyl-CoA | cytosol | 1.1.1.36 | - | -
Lauroyl-CoA:acetyl-CoA C-acyltransferase | Acetyl-CoA + Lauroyl-CoA <-> CoA + 3-Oxotetradecanoyl-CoA | cytosol | 2.3.1.16, 2.3.1.9 | NC_009089_1_1085 or NC_009089_1_2769 | -
(3R)-3-Hydroxyacyl-CoA:NADP+ oxidoreductase | H+ + NADPH + 3-Oxotetradecanoyl-CoA <-> NADP + (R)-3-hydroxytetradecanoyl-coa | cytosol | 1.1.1.36 | NC_009089_1_1214 or NC_009089_1_2671 | -
rxn07681 | Acetyl-CoA + OPC6-CoA <-> CoA + 3-Oxo-OPC8-CoA | cytosol | 2.3.1.16, 2.3.1.9 | NC_009089_1_1085 or NC_009089_1_2769 | -
rxn07685 | Acetyl-CoA + OPC4-CoA <-> CoA + 3-Oxo-OPC6-CoA | cytosol | 2.3.1.16, 2.3.1.9 | NC_009089_1_1085 or NC_009089_1_2769 | -
rxn07689 | Acetyl-CoA + (+)-7-Isojasmonic acid CoA <-> CoA + 3-Oxo-OPC4-CoA | cytosol | 2.3.1.16, 2.3.1.9 | NC_009089_1_1085 or NC_009089_1_2769 | -
rxn07727 | Acetyl-CoA + (4Z,7Z,10Z,13Z,16Z,19Z)-Docosahexaenoyl-CoA <-> CoA + (6Z,9Z,12Z,15Z,18Z,21Z)-3-Oxotetracosahexa-6,9,12,15,18,21-enoyl-CoA | cytosol | 2.3.1.16, 2.3.1.9 | NC_009089_1_1085 or NC_009089_1_2769 | -
rxn07743 | Acetyl-CoA + (4Z,7Z,10Z,13Z,16Z)-Docosapentaenoyl-CoA <-> CoA + (6Z,9Z,12Z,15Z,18Z)-3-Oxotetracosapenta-6,9,12,15,18-enoyl-CoA | cytosol | 2.3.1.16, 2.3.1.9 | NC_009089_1_1085 or NC_009089_1_2769 | -
7-methyl-3-oxo-6-octenoyl-CoA:acetyl-CoA C-acyltransferase | CoA + 7-Methyl-3-oxo-6-octenoyl-CoA <-> Acetyl-CoA + 5-Methylhex-4-enoyl-CoA | cytosol | 2.3.1.16, 2.3.1.9 | NC_009089_1_1085 or NC_009089_1_2769 | -
3-methylcrotonyl-CoA:acetyl-CoA C-acyltransferase | CoA + 5-Methyl-3-oxo-4-hexenoyl-CoA <-> H+ + Acetyl-CoA + Dimethylacryloyl-CoA | cytosol | 2.3.1.16, 2.3.1.9 | NC_009089_1_1085 or NC_009089_1_2769 | -
acetyl-CoA C-acyltransferase, putative / 3-ketoacyl-CoA thiolase, putative | CoA + 3alpha,7alpha-Dihydroxy-5beta-24-oxocholestanoyl-CoA -> Propionyl-CoA + Chenodeoxyglycocholoyl-CoA | cytosol | 2.3.1.16, 2.3.1.9 | NC_009089_1_1085 or NC_009089_1_2769 | -
3-ketoacyl-CoA thiolase | CoA + 3-Oxostearoyl-CoA -> H+ + Acetyl-CoA + Palmitoyl-CoA | cytosol | 2.3.1.16, 2.3.1.9 | NC_009089_1_1085 or NC_009089_1_2769 | -

Genes: NC_009089_1_1085, NC_009089_1_2769, NC_009089_1_1214, NC_009089_1_2671, NC_009089_1_1083, NC_009089_1_816, NC_009089_1_1084

Subsystem: PWY-8425